One subsystem of Model Exported from COBRA Toolbox (hongzhonglu/yeast_GEM_multi_omics_analysis), a genome-scale metabolic model of Saccharomyces cerevisiae S288C: 10 reactions and 5 genes.

1. 5,10-methylenetetrahydrofolate reductase (NADPH)
   5,10-methylenetetrahydrofolate + H+ + NADPH → 5-methyltetrahydrofolate + NADP(+)  (cytoplasm)
   Genes: MET13 or MET12
   Note: model.S(601,63) curated (PR #222)

2. methylenetetrahydrofolate dehydrogenase (NADP)
   5,10-methylenetetrahydrofolate + NADP(+) ⇌ 5,10-methenyl-THF + NADPH  (cytoplasm)
   Genes: ADE3

3. methenyltetrahydrofolate cyclohydrolase
   5,10-methenyl-THF + H2O ⇌ 10-formyl-THF + H+  (cytoplasm)
   Genes: ADE3

4. formate-tetrahydrofolate ligase
   ATP + formate + THF ⇌ 10-formyl-THF + ADP + phosphate  (cytoplasm)
   Genes: ADE3

5. 5-formethyltetrahydrofolate cyclo-ligase
   5-formyltetrahydrofolic acid + ATP → 5,10-methenyl-THF + ADP + phosphate  (cytoplasm)
   Genes: FAU1

6. formate-tetrahydrofolate ligase
   ATP + formate + THF ⇌ 10-formyl-THF + ADP + phosphate  (cytoplasm)
   Genes: MIS1

7. methenyltetrahydrifikate cyclohydrolase
   5,10-methenyl-THF + H2O ⇌ 10-formyl-THF + H+  (cytoplasm)
   Genes: MIS1

8. methylenetetrahydrofolate dehydrogenase (NADP)
   5,10-methylenetetrahydrofolate + NADP(+) ⇌ 5,10-methenyl-THF + NADPH  (cytoplasm)
   Genes: MIS1

9. 5-formethyltetrahydrofolate cyclo-ligase
   5-formyltetrahydrofolic acid + ATP → 5,10-methenyl-THF + ADP + phosphate  (cytoplasm)
   Genes: FAU1

10. 5-formyltetrahydrofolate:10-formyltetrahydrofolate isomerase
   5-formyltetrahydrofolic acid + ATP + H2O → 10-formyl-THF + ADP + H+ + phosphate  (cytoplasm)
   Genes: FAU1

Subsystem: One carbon pool by folate